Vitamin B6 metabolism - Enterococcus faecium ATCC 8459 = NRRL B-2354
KEGG pathway efm00750
Organism: Enterococcus faecium ATCC 8459 = NRRL B-2354 (Prokaryotes > Bacteria > Bacilli > Enterococcus)
Derived from the reference map by orthology, which does not show that the pathway is active here.
Class: Metabolism > Metabolism of cofactors and vitamins

[Reactions]
- Pyridoxal => Pyridoxal phosphate. ATP + Pyridoxal <=> ADP + Pyridoxal phosphate (R00174, EC 2.7.1.35). Catalysed by pyridoxine kinase: M7W_1901.
- Pyridoxine => Pyridoxine phosphate. ATP + Pyridoxine <=> ADP + Pyridoxine phosphate (R01909, EC 2.7.1.35). Catalysed by pyridoxine kinase: M7W_1901.
- Pyridoxamine => Pyridoxamine phosphate. ATP + Pyridoxamine <=> ADP + Pyridoxamine phosphate (R02493, EC 2.7.1.35). Catalysed by pyridoxine kinase: M7W_1901.
